AGORA2 Enterococcus faecalis Merz96: Pentose phosphate pathway
Organism: Enterococcus faecalis Merz96
27 reactions and 38 genes.

- 5-Dehydro-D-gluconate + proton + Nicotinamide adenine dinucleotide phosphate - reduced <=> D-gluconate + Nicotinamide adenine dinucleotide phosphate in the cytosol. 5-dehydro-D-gluconate reductase (EC 1.1.1.69), encoded by WP_002362994.1.
- D-gluconate => 2-Dehydro-3-deoxy-D-gluconate + Water in the cytosol. Gluconate dehydratase (EC 4.2.1.39), encoded by EFGG_RS07495.
- ATP + D-gluconate => 6-Phospho-D-gluconate + ADP + proton in the cytosol. gluconokinase (EC 2.7.1.12), encoded by EFGG_RS11655 or EFGG_RS11655.
- 6-Phospho-D-gluconate => 2-Dehydro-3-deoxy-D-gluconate 6-phosphate + Water in the cytosol. 6-phosphogluconate dehydratase (EC 4.2.1.12), no gene assigned.
- 2-Dehydro-3-deoxy-D-gluconate 6-phosphate => Glyceraldehyde 3-phosphate + Pyruvate in the cytosol. 2-dehydro-3-deoxy-phosphogluconate aldolase (EC 4.1.2.14), no gene assigned.
- 2-deoxy-D-ribose 5-phosphate(2-) <=> Acetaldehyde + Glyceraldehyde 3-phosphate in the cytosol. 2-Deoxy-D-ribose-5-phosphate acetaldehyde-lyase (EC 4.1.2.4), encoded by EFGG_RS12330.
- Glyceraldehyde 3-phosphate + Sedoheptulose 7-phosphate <=> D-Erythrose 4-phosphate + D-Fructose 6-phosphate in the cytosol. Transaldolase (EC 2.2.1.2), encoded by 565645.4.1282_41.peg.
- Sedoheptulose 1,7-bisphosphate <=> Dihydroxyacetone phosphate + D-Erythrose 4-phosphate in the cytosol. Sedoheptulose 1,7-bisphosphate D-glyceraldehyde-3-phosphate-lyase (EC 4.1.2.13), encoded by EFGG_RS19945.
- D-Erythrose 4-phosphate + D-xylulose 5-phosphate(2-) <=> D-Fructose 6-phosphate + Glyceraldehyde 3-phosphate in the cytosol. Transketolase (EC 2.2.1.1), encoded by 565645.4.1945_42.peg.
- alpha-D-Ribose 5-phosphate + D-xylulose 5-phosphate(2-) <=> Glyceraldehyde 3-phosphate + Sedoheptulose 7-phosphate in the cytosol. Transketolase (EC 2.2.1.1), encoded by 565645.4.1945_42.peg.
- ATP + Sedoheptulose 7-phosphate => ADP + proton + Sedoheptulose 1,7-bisphosphate in the cytosol. ATPSedoheptulose 7-phosphate 1-phosphotransferase (EC 2.7.1.11), encoded by EFGG_RS10030 or EFGG_RS08285.
- 6-Phospho-D-gluconate + Nicotinamide adenine dinucleotide phosphate => Carbon dioxide + Nicotinamide adenine dinucleotide phosphate - reduced + D-ribulose 5-phosphate(2-) in the cytosol. Phosphogluconate Dehydrogenase (EC 1.1.1.351, 1.1.1.44), encoded by 565645.4.511_18.peg or 565645.4.994_18.peg.
- D-ribulose 5-phosphate(2-) <=> D-xylulose 5-phosphate(2-) in the cytosol. Ribulose 5-Phosphate 3-Epimerase (EC 5.1.3.1), encoded by (EFGG_RS14350 or EFGG_RS11185 or WP_002368853.1 or EFGG_RS18600 or WP_002368867.1 or EFGG_RS14290 or WP_002354925.1) or (EFGG_RS15995 or WP_002369092.1).
- alpha-D-Ribose 5-phosphate <=> D-ribulose 5-phosphate(2-) in the cytosol. Ribose-5-Phosphate Isomerase (EC 5.3.1.6), encoded by 565645.4.2497_40.peg.
- ATP + 2-deoxy-D-ribose => 2-deoxy-D-ribose 5-phosphate(2-) + ADP + proton in the cytosol. Deoxyribokinase (EC 2.7.1.15), encoded by WP_002355101.1 or EFGG_RS10485.
- 2-Deoxy-D-ribose 1-phosphate <=> 2-deoxy-D-ribose 5-phosphate(2-) in the cytosol. 2-Deoxy-D-Ribose 1-Phosphate 1, 5-Phosphomutase Ec:5.4.2.7, encoded by EFGG_RS12290 or WP_002356179.1.
- beta-D-glucose 6-phosphate + Nicotinamide adenine dinucleotide phosphate <=> 6-phospho-D-glucono-1,5-lactone + proton + Nicotinamide adenine dinucleotide phosphate - reduced in the cytosol. beta-D-Glucose-6-phosphateNADP+ 1-oxoreductase (EC 1.1.1.49), encoded by 565645.4.469_46.peg.
- 6-phospho-D-glucono-1,5-lactone + Water => 6-Phospho-D-gluconate + proton in the cytosol. 6-Phosphogluconolactonase (EC 3.1.1.31), encoded by 565645.4.1635_32.peg.
- D-Glucose 6-phosphate + Nicotinamide adenine dinucleotide phosphate => 6-phospho-D-glucono-1,5-lactone + proton + Nicotinamide adenine dinucleotide phosphate - reduced in the cytosol. glucose 6-phosphate dehydrogenase, encoded by 565645.4.469_46.peg.
- D-glucose [extracellular space] + Water [extracellular space] + Ubiquinone-8 [cytosol] => D-gluconate [extracellular space] + proton [extracellular space] + Ubiquinol-8 [cytosol]. Glucose dehydrogenase (ubiquinone-8 as acceptor), no gene assigned.
- beta D-glucose + Nicotinamide adenine dinucleotide <=> Gluconolactone + proton + Nicotinamide adenine dinucleotide - reduced in the cytosol. beta-D-Glucose:NAD+ 1-oxoreductase (EC 1.1.1.47), encoded by 565645.4.1147_16.peg.
- beta D-glucose + Nicotinamide adenine dinucleotide phosphate <=> Gluconolactone + proton + Nicotinamide adenine dinucleotide phosphate - reduced in the cytosol. beta-D-Glucose:NADP+ 1-oxoreductase (EC 1.1.1.47), encoded by 565645.4.1147_16.peg.
- Sedoheptulose + ATP <=> Sedoheptulose 1-phosphate + ADP + proton in the cytosol. ATP:Sedoheptulose 1-Phosphotransferase (EC 2.7.1.3), encoded by EFGG_RS12360.
- alpha-D-Ribose 1-phosphate <=> alpha-D-Ribose 5-phosphate in the cytosol. Phosphopentomutase (EC 5.4.2.-, 5.4.2.2, 5.4.2.7), encoded by (EFGG_RS12290 or WP_002356179.1) or (EFGG_RS11365 or EFGG_RS09295 or WP_002368467.1 or WP_002355844.1).
- ATP + alpha-D-Ribose 5-phosphate <=> AMP + proton + 5-Phospho-alpha-D-ribose 1-diphosphate in the cytosol. Phosphoribosylpyrophosphate Synthetase (EC 2.7.6.1), encoded by EFGG_RS11370 or EFGG_RS16260 or WP_002381060.1.
- ATP + D-ribose => ADP + proton + alpha-D-Ribose 5-phosphate in the cytosol. Ribokinase (EC 2.7.1.15), encoded by WP_002355101.1 or EFGG_RS10485.
- ATP + D-ribulose => ADP + proton + D-ribulose 5-phosphate(2-) in the cytosol. D-Ribulokinase (EC 2.7.1.47), encoded by WP_002368793.1 or EFGG_RS13660.